# Cardiolipin Biosynthesis CL(12:0/14:0/16:1(11Z)/26:1(11Z)) (SMP0005429, PW006227)

Organism: Saccharomyces cerevisiae
Category: Metabolite Pathway / Metabolic

## Description
The biosynthesis of cardiolipin (CL) begins in the endoplasmic reticulum. Glycerone phosphate interacts with an NADPH resulting in the release of NADP and glycerol 3-phosphate. Glycerol 3-phosphate reacts with glycerol-3-phosphate O-acyltransferase resulting in the release of 1-acyl-sn-glycerol 3-phosphate (lysophosphatidic acid or LysoPA). The resulting compound reacts with an acyl-CoA via lysophosphatidate acyltransferase, resulting in the release of a phosphatidic acid (PA or 1,2-diacyl-sn-glycerol 3-phosphate). Phosphatidic acid is transported to the mitochondrial outer membrane. Once in, it gets transported into the mitochondrial inner membrane. The phosphatidic acid reacts with cytidine triphosphate through a phosphatidate cytidyltransferase resulting in the release of a CDP-diacylglycerol (CDP-DG). The resulting compound reacts with a glycerol 3-phosphate through a CDP-diacylglycerol-glycerol-3-phosphate 3-phosphatidyltransferase resulting in the release of cytidine monophosphate and phosphatidylglycerophosphate (PGP). PGP reacts with phosphatidylglycerophosphatase GEP4 resulting in the release of phosphatidylglycerol (PG). PG reacts with a CDP-DG through a cardiolipin synthase resulting in the release of CL and cytidine monophosphate. Cardiolipin remodelling begins with the removal of an acyl chain to form 1-monolysocardiolipin (1-MLCL) via the lipase Cld1p. This is followed by the enzyme Taz1p transferring an acyl chain from a phospholipid (e.g. phosphatidylcholine) to reform cardiolipin.

## Proteins
Glycerol-3-phosphate O-acyltransferase 2 (GPT2, P36148); Glycerol-3-phosphate O-acyltransferase 1 (SCT1, P32784); acyl-CoA:lyso-phospholipid acyltransferase (ALE1, Q08548); Probable 1-acyl-sn-glycerol-3-phosphate acyltransferase (SLC1, P33333); Lipase 4 (TGL4, P36165); Lysophosphatidic acid:oleoyl-CoA acyltransferase 1 (LOA1, Q06508); Lipase 5 (TGL5, Q12043); CDP-diacylglycerol--glycerol-3-phosphate 3-phosphatidyltransferase (PGS1, P25578); Phosphatidate cytidylyltransferase, mitochondrial (TAM41, P53230); Phosphatidylglycerophosphatase GEP4, mitochondrial (GEP4, P38812); Protein UPS1, mitochondrial (UPS1, Q05776); Mitochondrial distribution and morphology protein 34 (MDM34, P53083); Phosphatidate cytidylyltransferase (CDS1, P38221); Mitochondrial distribution and morphology protein 35 (MDM35, O60200); Maintenance of mitochondrial morphology protein 1 (MMM1, P41800); Mitochondrial distribution and morphology protein 10 (MDM10, P18409); Mitochondrial distribution and morphology protein 12 (MDM12, Q92328); Cardiolipin synthase (CMP-forming) (CRD1, Q07560); lipase Cldp1 (CENPK1137D_3078, N1P9W4); transacylase Taz1p (CENPK1137D_1833, N1NWI7)

## Metabolites
(2E)-Hexadecenoyl-CoA; 1-MLCL(0:0/16:0/16:0/16:0); 1-palmitoylglycerol 3-phosphate; 2-MLCL(16:0/16:0/16:0/0:0); CDP-DG(12:0/14:0); CDP-DG(16:1(11Z)/26:1(11Z)); CL(12:0/14:0/16:1(11Z)/26:1(11Z)); Coenzyme A; Cytidine monophosphate; Cytidine triphosphate; Glycerol 3-phosphate; Glycerone phosphate; Hydrogen Ion; NADP; NADPH; PA(12:0/14:0); PG(16:0/16:0); PGP(16:0/16:0); Palmityl-CoA; Phosphate; Pyrophosphate; Water

## Steps
1. Hydrogen Ion + Glycerone phosphate + NADPH => NADP + Glycerol 3-phosphate
2. (2E)-Hexadecenoyl-CoA + Glycerol 3-phosphate => Coenzyme A + 1-palmitoylglycerol 3-phosphate; enzyme: Glycerol-3-phosphate O-acyltransferase (GPT2, SCT1)
3. Palmityl-CoA + 1-palmitoylglycerol 3-phosphate => Coenzyme A + PA(12:0/14:0); enzyme: oleoyl-CoA: lysophosphatidate acyltransferase (LOA1, ALE1, TGL4, SLC1, TGL5)
4. Transport: PA(12:0/14:0) [Mitochondrial Outer Membrane] => PA(12:0/14:0) [Inner Membrane]; transporter: Ups1/Mdm35p heterodimer (UPS1, MDM35)
5. Transport: PA(12:0/14:0) [Endoplasmic Reticulum] => PA(12:0/14:0) [Mitochondrial Outer Membrane]; transporter: ERMES COMPLEX (MMM1, MDM12, MDM10, MDM34)
6. Cytidine triphosphate + Hydrogen Ion + PA(12:0/14:0) => CDP-DG(12:0/14:0) + Pyrophosphate; enzyme: Phosphatidate cytidylyltransferase (CDS1, TAM41); EC 2.7.7.41
7. CDP-DG(12:0/14:0) + Glycerol 3-phosphate => Cytidine monophosphate + PGP(16:0/16:0) + Hydrogen Ion; enzyme: CDP-diacylglycerol--glycerol-3-phosphate 3-phosphatidyltransferase (PGS1); EC 2.7.8.5
8. Water + PGP(16:0/16:0) => PG(16:0/16:0) + Phosphate; enzyme: Phosphatidylglycerophosphatase GEP4, mitochondrial (GEP4); EC 3.1.3.27
9. PG(16:0/16:0) + CDP-DG(16:1(11Z)/26:1(11Z)) => Cytidine monophosphate + Hydrogen Ion + CL(12:0/14:0/16:1(11Z)/26:1(11Z)); enzyme: Cardiolipin synthase (CMP-forming) (CRD1); EC 2.7.8.41
10. CL(12:0/14:0/16:1(11Z)/26:1(11Z)) => CL(12:0/14:0/16:1(11Z)/26:1(11Z)) (the change is not specified)
11. CL(12:0/14:0/16:1(11Z)/26:1(11Z)) => 1-MLCL(0:0/16:0/16:0/16:0); enzyme: lipase Cldp1 (CENPK1137D_3078)
12. 1-MLCL(0:0/16:0/16:0/16:0) => 2-MLCL(16:0/16:0/16:0/0:0)
13. 2-MLCL(16:0/16:0/16:0/0:0) => 2-MLCL(16:0/16:0/16:0/0:0) (the change is not specified)
14. 2-MLCL(16:0/16:0/16:0/0:0) => CL(12:0/14:0/16:1(11Z)/26:1(11Z)); enzyme: transacylase Taz1p (CENPK1137D_1833)

## References
PMID 8196651, PMID 7961476, PMID 15210723, PMID 7476212, PMID 8789261, PMID 9169874, PMID 11544256, PMID 8196765, PMID 24374639, PMID 7608137, PMID 1332308, PMID 8972579, PMID 8203164